Model Exported from COBRA Toolbox (emilpaulitz/PCM): pseudo reaction
Organism: an organism or community that the file does not name
16 reactions.

1. PigmentPool (biomass)
   0.1305 beta-Carotene + [PR010401] Chlorophyll_a + 0.3212 [PR010401] Chlorophyll_b + 0.0112 Zeaxanthin + 0.0112 Antheraxanthin + 0.1497 Lutein + 0.0596 neoxanthin + 0.0112 Violaxanthin -> Pigments  (chloroplast)

2. BiomassRxn (biomass)
   5 H2O, water + 10 Adenosine 5-triphosphate + 6 NADPH + 2.5 O2, oxygen + Glucose + 5 H+, proton + Lipid + NAD+ + Secondary metabolites and precursors prod. in chloroplast + Pigments + Proteins + Starch, X+5 glucose units -> 5 NADP+ + 10 Adenosine 5-diphosphate + 10 Orthophosphate  (chloroplast)

3. ProteinPool (biomass)
   0.301 L-Alanyl-tRNA + 0.225 L-Lysyl-tRNA + 0.377 L-Leucyl-tRNA + 0.262 L-Arginyl-tRNA(Arg) + 0.147 Glutaminyl-tRNA + 0.267 Glycyl-tRNA(Gly) + 0.094 L-Methionyl-tRNA + 0.341 L-Seryl-tRNA(Ser) + 0.257 L-Valyl-tRNA(Val) + 0.122 L-Prolyl-tRNA(Pro) + 0.105 L-Tyrosyl-tRNA(Tyr) + 0.209 L-Aspartyl-tRNA(Asp) + 0.252 L-Glutamyl-tRNA(Glu) + 0.094 L-Histidyl-tRNA(His) + 0.192 L-Threonyl-tRNA(Thr) + 0.073 L-Cysteinyl-tRNA(Cys) + 0.194 L-Isoleucyl-tRNA(Ile) + 0.162 L-Asparaginyl-tRNA(Asn) + 0.156 L-Phenylalanyl-tRNA(Phe) + 0.502 L-Tryptophanyl-tRNA(Trp) -> 0.105 tRNA(Tyr) + 0.301 tRNA(Ala) + 0.262 tRNA(Arg) + 0.162 tRNA(Asn) + 0.209 tRNA(Asp) + 0.073 tRNA(Cys) + 0.147 tRNA(Gln) + 0.267 tRNA(Gly) + 0.094 tRNA(His) + 0.194 tRNA(Ile) + 0.377 tRNA(Leu) + 0.225 tRNA(Lys) + 0.094 tRNA(Met) + 0.156 tRNA(Phe) + 0.122 tRNA(Pro) + 0.341 tRNA(Ser) + 0.192 tRNA(Thr) + 0.502 tRNA(Trp) + 0.257 tRNA(Val) + Proteins + 0.252 tRNA(Glu)  (chloroplast)

4. ATP pyrophosphohydrolase
   H2O, water + Adenosine 5-triphosphate -> Adenosine 5-monophosphate + Diphosphate, Pyrophosphate + H+, proton  (chloroplast)

5. NADPH:NAD+ oxidoreductase
   NADPH + NAD+ -> NADH + NADP+  (chloroplast)

6. NADPH:NAD+ oxidoreductase (reversible)
   NADH + NADP+ -> NADPH + NAD+  (chloroplast)

7. Convert general glucose to alpha-glucose
   Glucose -> alpha-D-Glucose  (chloroplast)

8. Convert general glucose to beta-glucose
   Glucose -> beta-D-Glucose  (chloroplast)

9. precursorPool (biomass)
   0.1 FAD; Flavin adenine dinucleotide [chloroplast] + 0.1 Glutathione [chloroplast] + 0.1 FMN; Riboflavin-5-phosphate [chloroplast] + 0.1 5,6,7,8-Tetrahydrofolate [chloroplast] + 0.1 Riboflavin [cytosol] + 0.1 Geranyl_diphosphate [chloroplast] + 0.1 Geranylgeranyl_diphosphate [chloroplast] + 0.1 4-Aminobenzoate; p-ABA [cytosol] + 0.1 Isochorismate [cytosol] + 0.1 Phylloquinone [chloroplast] + 0.1 Tetrahydropteroyltri-L-glutamate [chloroplast] + 0.1 Strigol [cytosol] + 0.1 Plastoquinone-9 [chloroplast] + 0.1 Xanthoxin [cytosol] + 0.1 trans-Zeatin riboside [cytosol] + 0.1 Isoprene [chloroplast] -> Secondary metabolites and precursors prod. in chloroplast [chloroplast]

10. precursorPool (biomass) (reversible)
   Secondary metabolites and precursors prod. in chloroplast [chloroplast] -> 0.1 FAD; Flavin adenine dinucleotide [chloroplast] + 0.1 Glutathione [chloroplast] + 0.1 FMN; Riboflavin-5-phosphate [chloroplast] + 0.1 5,6,7,8-Tetrahydrofolate [chloroplast] + 0.1 Riboflavin [cytosol] + 0.1 Geranyl_diphosphate [chloroplast] + 0.1 Geranylgeranyl_diphosphate [chloroplast] + 0.1 4-Aminobenzoate; p-ABA [cytosol] + 0.1 Isochorismate [cytosol] + 0.1 Phylloquinone [chloroplast] + 0.1 Tetrahydropteroyltri-L-glutamate [chloroplast] + 0.1 Strigol [cytosol] + 0.1 Plastoquinone-9 [chloroplast] + 0.1 Xanthoxin [cytosol] + 0.1 trans-Zeatin riboside [cytosol] + 0.1 Isoprene [chloroplast]

11. Magnesium Exchange
   Magnesium_cation [cytosol] -> Magnesium_cation [chloroplast]

12. Magnesium Exchange (reversible)
   Magnesium_cation [chloroplast] -> Magnesium_cation [cytosol]

Boundary reactions, chloroplast, leaves the system: H2O, water; H+, proton; beta-Ionone; (2E,4E,6E)-7-Hydroxy-4-methylhepta-2,4,6-trienal.